Zeatin biosynthesis in Buchnera aphidicola subsp. Acyrthosiphon pisum (strain Tuc7)
Subsystem of Path2Models BMID000000141892, a genome-scale metabolic model of Buchnera aphidicola subsp. Acyrthosiphon pisum (strain Tuc7). It holds 1 reaction and 1 gene.
The model assigns no subsystems; reactions are grouped by the KEGG pathway of their KEGG reaction, so a group may be only a fragment of its pathway. Arrows are two-way because the pipeline did not curate directions.

reaction | equation | compartment | EC | gene rule | PMID
delta2-isopentenyl-diphosphate:tRNA isopentenyltransferase | Dimethylallyl diphosphate + polynucleotide ⇌ diphosphate(3-) + tRNA containing 6-isopentenyladenosine | intracellular | 2.5.1.75, 2.5.1.8 | BUAPTUC7_563 | -